Path2Models BMID000000142196: D-Alanine metabolism
Organism: Streptococcus suis D12
3 reactions and 4 genes.
The model assigns no subsystems; reactions are grouped by the KEGG pathway of their KEGG reaction, so a group may be only a fragment of its pathway. Arrows are two-way because the pipeline did not curate directions.

- H(+) + D-alanyl-D-alanine + ADP + phosphate ⇌ 2 D-alanine zwitterion + ATP in the intracellular. D-alanine:D-alanine ligase (ADP-forming) (EC 6.3.2.4), encoded by SSUD12_0601.
- D-alanine zwitterion ⇌ L-alanine zwitterion in the intracellular. alanine racemase (EC 5.1.1.1), encoded by SSUD12_1775.
- H(+) + diphosphate(3-) + AMP + O-D-alanyl-poly(ribitol phosphate) ⇌ D-alanine zwitterion + poly(ribitol phosphate) + ATP in the intracellular. D-Alanine:poly(ribitol phosphate) ligase (AMP-forming) (EC 6.1.1.13), encoded by SSUD12_1230 or SSUD12_1232.